BiGGr 562_64246, a genome-scale metabolic model of Escherichia coli (genome 562.64246): subsystems with one or two reactions
The model file names no subsystems; reactions are grouped by the subsystem or pathway that their identifiers have in BiGG, VMH, KEGG or MetaCyc, so a group may be only a fragment of its pathway.

- H2O + diphosphate(3-) => hydron + 2 phosphate in the cytosol. inorganic diphosphatase, encoded by GGCOJIHN_04609 or GGCOJIHN_04901 or GGCOJIHN_02958.
Subsystem: Inorganic polyphosphates metabolism

- (S)-malate(2-) + NAD(1-) <=> hydron + NADH(2-) + oxaloacetate(2-) in the cytosol. malate dehydrogenase (EC 1.1.1.299, 1.1.1.37), encoded by GGCOJIHN_04054.
Subsystem: Vitamins & Cofactor Biosynthesis

- H2O + NAD(1-) => adenosine 5'-monophosphate(2-) + 2 hydron + NMN(-) in the cytosol. NAD diphosphatase (EC 3.6.1.22, 3.6.1.9), encoded by GGCOJIHN_03259 or GGCOJIHN_04989.
Subsystem: Nicotinate and nicotinamide metabolism

- phosphonatoenolpyruvate + UDP-N-acetyl-alpha-D-glucosamine(2-) => phosphate + UDP-N-acetyl-3-O-(1-carboxylatovinyl)-alpha-D-glucosamine(3-) in the cytosol. UDP-N-acetylglucosamine 1-carboxyvinyltransferase, encoded by GGCOJIHN_04096.
Subsystem: Cell Wall/Membrane/Envelope Metabolism

- 2-amino-6-(hydroxymethyl)-7,8-dihydropteridin-4-ol + ATP(4-) => (2-amino-4-hydroxy-7,8-dihydropteridin-6-yl)methyl diphosphate(3-) + adenosine 5'-monophosphate(2-) + hydron in the cytosol. 6-hydroxymethyl-dihydropterin pyrophosphokinase, encoded by GGCOJIHN_02595.
Subsystem: Folate biosynthesis

- 2 H2O + dioxygen + 7H-purine-2,6,8-triol => 1-(5-hydroxy-2-oxo-2,3-dihydroimidazol-4-yl)urea + CO2 + hydrogen peroxide in the cytosol. uricase (EC 1.7.3.3), no gene assigned.
Subsystem: Nucleotides and nucleic acids

- ATP(4-) + D-tagatopyranose 1-phosphate(2-) => ADP(3-) + hydron + D-tagatofuranose 1,6-bisphosphate(4-) in the cytosol. Phosphofructokinase, encoded by GGCOJIHN_03343.
Subsystem: Carbohydrate Metabolism

- L-aspartate(1-) + carbamoyl phosphate(2-) => N-carbamoyl-L-aspartate(2-) + hydron + phosphate in the cytosol. aspartate carbamoyltransferase (EC 2.1.3.2), encoded by (GGCOJIHN_02876 and GGCOJIHN_02877) or GGCOJIHN_02877.
Subsystem: Pyrimidine metabolism

- H2O + O-phosphonato-L-homoserine(2-) => phosphate + L-threonine zwitterion in the cytosol. threonine synthase, encoded by GGCOJIHN_02732.
- H2O + L-histidinol phosphate(1-) => L-histidinol(1+) + phosphate in the cytosol. histidinol-phosphatase, encoded by GGCOJIHN_05589.
Subsystem: Amino Acid Metabolism

- betaine aldehyde + H2O + NAD(1-) => glycine betaine + 2 hydron + NADH(2-) in the cytosol. betaine-aldehyde dehydrogenase (EC 1.2.1.8), encoded by GGCOJIHN_02398.
Subsystem: Glycine, serine and threonine metabolism

- betaine aldehyde + H2O + NADP(3-) => glycine betaine + 2 hydron + NADPH(4-) in the cytosol. betaine-aldehyde dehydrogenase (EC 1.2.1.8), encoded by GGCOJIHN_02398.
Subsystem: Alternate Carbon and Nitrogen source, Amines and Polyamines Metabolism

- H2O + melibiose => alpha-D-galactose + D-glucopyranose in the cytosol. a-galactosidase (melibiose) (EC 3.2.1.20, 3.2.1.22), encoded by GGCOJIHN_03123.
Subsystem: Galactose metabolism

- H2O + 1-(5-phosphonato-beta-D-ribosyl)-5'-AMP(4-) => 1-(5-phospho-beta-D-ribosyl)-5-[(5-phospho-beta-D-ribosylamino)methylideneamino]imidazole-4-carboxamide(4-) in the cytosol. phosphoribosyl-AMP cyclohydrolase (EC 3.5.4.19), encoded by GGCOJIHN_05585.
Subsystem: Amino acids and related molecules

- 2 hydrogen peroxide => 2 H2O + dioxygen in the cytosol. catalase (EC 1.11.1.21, 1.11.1.6), encoded by GGCOJIHN_00795 or GGCOJIHN_03313.
Subsystem: ROS Detoxification

- choline + NAD(1-) => betaine aldehyde + hydron + NADH(2-) in the cytosol. choline dehydrogenase (EC 1.1.1, 1.1.1.1), encoded by GGCOJIHN_02399.
Subsystem: Other Amino Acid Metabolism

- ATP(4-) + D-gluconate => 6-phosphonatooxy-D-gluconate + ADP(3-) + hydron in the cytosol. gluconokinase (EC 2.7.1.12), encoded by GGCOJIHN_03855.
- 2-hydroxy-3-oxopropanoate + hydron + NADH(2-) <=> D-glycerate + NAD(1-) in the cytosol. tartronate semialdehyde reductase (EC 1.1.1, 1.1.1.60), encoded by GGCOJIHN_02202 or GGCOJIHN_04163.
Subsystem: Carbohydrates and related molecules

- trans-aconitate(3-) + (S)-S-adenosyl-L-methionine => (2E)-3-(methoxycarbonyl)pent-2-enedioate(2-) + S-adenosyl-L-homocysteine zwitterion in the cytosol. Trans-aconitate methyltransferase (EC 2.1.1.144), encoded by GGCOJIHN_00524.
- trans-aconitate(3-) <=> cis-aconitate(3-) in the cytosol. aconitate isomerase (spontaneous) (EC 5.3.3.7), spontaneous (no gene).
Subsystem: Alternate Carbon

- ATP(4-) + H2O => ADP(3-) + hydron + phosphate in the cytosol. ATP maintenance requirement (EC 3.6.1.15, 3.6.1.3, 3.6.1.5), no gene assigned.
Subsystem: Biomass and maintenance functions

- coenzyme A(4-) + 3-oxoadipyl-CoA(5-) => acetyl-CoA(4-) + succinyl-CoA(5-) in the cytosol. 3-oxoadipyl-CoA thiolase (EC 2.3.1.16, 2.3.1.174), encoded by GGCOJIHN_00404.
Subsystem: Benzoate degradation

- 2 glutathionate(1-) + hydrogen peroxide => glutathione disulfide(2-) + 2 H2O in the cytosol. glutathione peridoxase (EC 1.11.1.9), encoded by GGCOJIHN_00773.
Subsystem: Glutathione metabolism

- NADP(3-) + pyridoxine => hydron + NADPH(4-) + pyridoxal in the cytosol. Pyridoxine:NADP+4-oxidoreductase (EC 1.1.1.65), encoded by GGCOJIHN_00408.
Subsystem: Vitamin B6 metabolism